One subsystem of NT5007 (franciscozorrilla/melanie_screen_GEMs), a genome-scale metabolic model of an organism or community that the file does not name: 8 reactions and 2 genes.
The model file names no subsystems; reactions are grouped by the subsystem or pathway that their identifiers have in BiGG, VMH, KEGG or MetaCyc, so a group may be only a fragment of its pathway.

reaction | equation | compartment | EC | gene rule | PMID
Deoxyadenosine transport via diffusion (extracellular to periplasm) | Deoxyadenosine [extracellular space] <=> Deoxyadenosine [periplasm] | several | - | - | -
Deoxycytidine transport via diffusion (extracellular to periplasm) | Deoxycytidine [extracellular space] <=> Deoxycytidine [periplasm] | several | - | - | -
Fe-enterobactin transport via ton system (extracellular) | Fe-enterobactin [extracellular space] + H+ [periplasm] => H+ [cytosol] + Fe-enterobactin [periplasm] | several | - | - | -
4-hydroxyphenylacetate transport via diffusion (extracellular to periplasm) | 4-Hydroxyphenylacetate [extracellular space] <=> 4-Hydroxyphenylacetate [periplasm] | several | - | NZ_WBOA01000002_1_241 | -
Inosine transport via diffusion (extracellular to periplasm) | Inosine [extracellular space] <=> Inosine [periplasm] | several | - | - | -
Maltohexaose transport via diffusion (extracellular to periplasm) irreversible | Maltohexaose [extracellular space] => Maltohexaose [periplasm] | several | - | - | -
Nitrogen exchange, diffusion (extra-organism to periplasm) | Nitrogen [extracellular space] <=> Nitrogen [periplasm] | several | - | - | -
Salmochelin S4 Fe III transport via ton system extracellular | H+ [periplasm] + Salmochelin-S4-Fe-III [extracellular space] => H+ [cytosol] + Salmochelin-S4-Fe-III [periplasm] | several | - | NZ_WBOA01000002_1_251 | -

Genes: NZ_WBOA01000002_1_241, NZ_WBOA01000002_1_251

Subsystem: Transport, Outer Membrane